Cardiolipin Biosynthesis CL(i-14:0/16:0/18:0/19:0) (SMP0235681)

Organism: Homo sapiens
Category: Metabolite Pathway / Metabolic

Reactions among these elements
1. Dihydroxyacetone phosphate + NADH => Glycerol 3-phosphate + NAD; catalysed by Glycerol-3-phosphate dehydrogenase [NAD(+)], cytoplasmic (GPD1)
2. Isotetradecanoyl-CoA + Glycerol 3-phosphate => Coenzyme A + LysoPA(i-14:0/0:0); catalysed by Glycerol-3-phosphate acyltransferase (GPAM)

Proteins
Glycerol-3-phosphate dehydrogenase [NAD(+)], cytoplasmic (GPD1, P21695); 1-Acyl-sn-glycerol-3-phosphate acyltransferase epsilon (AGPAT5, Q9NUQ2); Phosphatidate cytidylyltransferase 2 (CDS2, O95674); CDP-diacylglycerol--glycerol-3-phosphate 3-phosphatidyltransferase, mitochondrial (PGS1, Q32NB8); Phosphatidylglycerophosphatase and protein-tyrosine phosphatase 1 (PTPMT1, Q8WUK0); Cardiolipin synthase (CRLS1, Q9UJA2); Glycerol-3-phosphate acyltransferase

Genes in the diagram
GPAM

Metabolites
Coenzyme A; Cytidine monophosphate; Cytidine triphosphate; Dihydroxyacetone phosphate; Glycerol 3-phosphate; Hydrogen Ion; Isotetradecanoyl-CoA; LysoPA(i-14:0/0:0); NAD; NADH; PG(16:0/16:0); Phosphate; Pyrophosphate; Water

Summary
Cardiolipin (CL) is an important component of the inner mitochondrial membrane where it constitutes about 20% of the total lipid composition. It is essential for the optimal function of numerous enzymes that are involved in mitochondrial energy metabolism (Wikipedia). Cardiolipin biosynthesis occurs mainly in the mitochondria, but there also exists an alternative synthesis route for CDP-diacylglycerol that takes place in the endoplasmic reticulum. This second route may supplement this pathway. All membrane-localized enzymes are coloured dark green in the image. First, dihydroxyacetone phosphate (or glycerone phosphate) from glycolysis is used by the cytosolic enzyme glycerol-3-phosphate dehydrogenase [NAD(+)] to synthesize sn-glycerol 3-phosphate. Second, the mitochondrial outer membrane enzyme glycerol-3-phosphate acyltransferase esterifies an acyl-group to the sn-1 position of sn-glycerol 3-phosphate to form 1-acyl-sn-glycerol 3-phosphate (lysophosphatidic acid or LPA). Third, the enzyme 1-acyl-sn-glycerol-3-phosphate acyltransferase converts LPA into phosphatidic acid (PA or 1,2-diacyl-sn-glycerol 3-phosphate) by esterifying an acyl-group to the sn-2 position of the glycerol backbone. PA is then transferred to the inner mitochondrial membrane to continue cardiolipin synthesis. Fourth, magnesium-dependent phosphatidate cytidylyltransferase catalyzes the conversion of PA into CDP-diacylglycerol. Fifth, CDP-diacylglycerol--glycerol-3-phosphate 3-phosphatidyltransferase synthesizes phosphatidylglycerophosphate (PGP). Sixth, phosphatidylglycerophosphatase and protein-tyrosine phosphatase dephosphorylates PGP to form phosphatidylglycerol (PG). Last, cardiolipin synthase catalyzes the synthesis of cardiolipin by transferring a phosphatidyl group from a second CDP-diacylglycerol to PG. It requires a divalent metal cation cofactor.

References
PMID 16678169, PMID 21173190, PMID 22409430, PMID 16460752, PMID 24549054, PMID 7772607, PMID 14702039, PMID 17974005